One subsystem of Streptococcus_criceti_MAG_01_testmultiplegenomes (TheMEMOLab/SalmonMicrobialGenomeAtlas_SMGA), a genome-scale metabolic model of Streptococcus criceti: 7 reactions and 5 genes.

- 2-Oxoglutarate + N6-Acetyl-LL-2,6-diaminoheptanedioate ⇌ N Acetyl L 2 amino 6 oxopimelate + L-glutamate in the cytosol. Acetyl-L,L-diaminopimelate aminotransferase, encoded by Streptococcus_criceti_MAG_01__testmultiplegenomes.RAST.CDS.133.
- H2O + N6-Acetyl-LL-2,6-diaminoheptanedioate → LL-2,6-Diaminoheptanedioate + Acetate in the cytosol. N-acetyl-L,L-diaminopimelate deacetylase irreversible, encoded by Streptococcus_criceti_MAG_01__testmultiplegenomes.RAST.CDS.1074.
- LL-2,6-Diaminoheptanedioate ⇌ meso-2,6-Diaminoheptanedioate in the cytosol. diaminopimelate epimerase (EC 5.1.1.7), no gene assigned.
- L-Aspartate 4-semialdehyde + Pyruvate → 2,3-Dihydrodipicolinate + 2 H2O + H+ in the cytosol. dihydrodipicolinate synthase, encoded by Streptococcus_criceti_MAG_01__testmultiplegenomes.RAST.CDS.114 or Streptococcus_criceti_MAG_01__testmultiplegenomes.RAST.CDS.1491.
- 2,3-Dihydrodipicolinate + H+ + NADPH → NADP+ + 2,3,4,5-Tetrahydrodipicolinate in the cytosol. dihydrodipicolinate reductase (NADPH) (EC 1.3.1.26), encoded by Streptococcus_criceti_MAG_01__testmultiplegenomes.RAST.CDS.672.
- NAD+ + 2,3,4,5-Tetrahydrodipicolinate ⇌ 2,3-Dihydrodipicolinate + H+ + NADH in the cytosol. 2,3,4,5-Tetrahydrodipicolinate:NAD+ oxidoreductase, encoded by Streptococcus_criceti_MAG_01__testmultiplegenomes.RAST.CDS.672.
- L-2-Amino-6-oxopimelate → H2O + H+ + 2,3,4,5-Tetrahydrodipicolinate in the cytosol. L-2-Amino-6-oxopimelate conversion to 2,3,4,5-Tetrahydrodipicolinate (spontaneous), no gene assigned.

Genes: Streptococcus_criceti_MAG_01__testmultiplegenomes.RAST.CDS.133, Streptococcus_criceti_MAG_01__testmultiplegenomes.RAST.CDS.1074, Streptococcus_criceti_MAG_01__testmultiplegenomes.RAST.CDS.672, Streptococcus_criceti_MAG_01__testmultiplegenomes.RAST.CDS.114, Streptococcus_criceti_MAG_01__testmultiplegenomes.RAST.CDS.1491

Subsystem: Lysine metabolism